A KEGG organism pathway
Organism: Thermoanaerobacter brockii (Prokaryotes > Bacteria > Clostridia > Thermoanaerobacter) (part 2 of 5)
The steps and any description are KEGG's general ones. This genome's genes are matched to them by orthology.

[Reaction sequence 17]
2) 5,10-Methylenetetrahydrofolate <=> 5,10-Methenyltetrahydrofolate. 5,10-Methylenetetrahydrofolate + NADP+ <=> 5,10-Methenyltetrahydrofolate + NADPH (R01220, EC 1.5.1.5). Catalysed by methylenetetrahydrofolate dehydrogenase (NADP+) / methenyltetrahydrofolate cyclohydrolase: Thebr_1125.
3) 5,10-Methenyltetrahydrofolate <=> 10-Formyltetrahydrofolate. 5,10-Methenyltetrahydrofolate + H2O <=> 10-Formyltetrahydrofolate + H+ (R01655, EC 3.5.4.9). Catalysed by methylenetetrahydrofolate dehydrogenase (NADP+) / methenyltetrahydrofolate cyclohydrolase: Thebr_1125; methenyltetrahydrofolate cyclohydrolase: Thebr_1881.
4) 10-Formyltetrahydrofolate <=> Tetrahydrofolate. Tetrahydrofolate + Formate + ATP <=> ADP + Orthophosphate + 10-Formyltetrahydrofolate (R00943, EC 6.3.4.3). Catalysed by formate--tetrahydrofolate ligase: Thebr_0312.

[Reaction sequence 18 (genes listed for only part of it)]
1) L-Histidine <=> Urocanate. L-Histidine <=> Urocanate + Ammonia (R01168, EC 4.3.1.3). Catalysed by histidine ammonia-lyase: Thebr_1523.
2) Urocanate <=> 4-Imidazolone-5-propanoate. 4-Imidazolone-5-propanoate <=> Urocanate + H2O (R02914, EC 4.2.1.49). Catalysed by urocanate hydratase: Thebr_1885.
3) 4-Imidazolone-5-propanoate <=> N-Formimino-L-glutamate. 4-Imidazolone-5-propanoate + H2O <=> N-Formimino-L-glutamate (R02288, EC 3.5.2.7). Catalysed by imidazolonepropionase: Thebr_1883.
4) N-Formimino-L-glutamate <=> N-Formyl-L-glutamate. Reaction R02286. No gene is listed for this step.
5) N-Formyl-L-glutamate <=> L-Glutamate. Reaction R00525. No gene is listed for this step.
Alternative to steps 4-5: N-Formimino-L-glutamate <=> L-Glutamate. 5-Formiminotetrahydrofolate + L-Glutamate <=> Tetrahydrofolate + N-Formimino-L-glutamate (R02287, EC 2.1.2.5). Catalysed by glutamate formiminotransferase / 5-formyltetrahydrofolate cyclo-ligase: Thebr_1884.

[Reaction sequence 19]
1) Glycine + Lipoylprotein <=> [Protein]-S8-aminomethyldihydrolipoyllysine + CO2 (R03425, EC 1.4.4.2). Catalysed by glycine cleavage system P protein (glycine dehydrogenase) subunit 1: Thebr_2038; glycine cleavage system P protein (glycine dehydrogenase) subunit 2: Thebr_2039.
2) [Protein]-S8-aminomethyldihydrolipoyllysine + Tetrahydrofolate <=> Dihydrolipoylprotein + 5,10-Methylenetetrahydrofolate + Ammonia (R04125, EC 2.1.2.10). Catalysed by glycine cleavage system T protein (aminomethyltransferase): Thebr_2036.
3) Dihydrolipoylprotein <=> Lipoylprotein. Dihydrolipoylprotein + NAD+ <=> Lipoylprotein + NADH + H+ (R03815, EC 1.8.1.4). Catalysed by dihydrolipoyl dehydrogenase: Thebr_0807, Thebr_2034.
4) From the substrate of step 2: Glycine + Tetrahydrofolate <=> Ammonia + 5,10-Methylenetetrahydrofolate. Glycine + Tetrahydrofolate + NAD+ <=> 5,10-Methylenetetrahydrofolate + Ammonia + CO2 + NADH + H+ (R01221, EC 1.4.1.27). Catalysed by glycine cleavage system P protein (glycine dehydrogenase) subunit 1: Thebr_2038; glycine cleavage system P protein (glycine dehydrogenase) subunit 2: Thebr_2039; dihydrolipoyl dehydrogenase: Thebr_0807, Thebr_2034; glycine cleavage system T protein (aminomethyltransferase): Thebr_2036; glycine cleavage system H protein: Thebr_2037.

[Reaction sequence 20]
1) 3-Methyl-2-oxobutanoic acid + Acetyl-CoA <=> alpha-Isopropylmalate. alpha-Isopropylmalate + CoA <=> Acetyl-CoA + 3-Methyl-2-oxobutanoic acid + H2O (R01213, EC 2.3.3.13). Catalysed by 2-isopropylmalate synthase: Thebr_0015, Thebr_0708.
2) alpha-Isopropylmalate => (2R,3S)-3-Isopropylmalate. alpha-Isopropylmalate <=> 2-Isopropylmaleate + H2O (R03968, EC 4.2.1.33). Catalysed by 3-isopropylmalate/(R)-2-methylmalate dehydratase large subunit: Thebr_0016; 3-isopropylmalate/(R)-2-methylmalate dehydratase small subunit: Thebr_0017. Then: (2R,3S)-3-Isopropylmalate <=> 2-Isopropylmaleate + H2O (R04001, EC 4.2.1.33). Catalysed by 3-isopropylmalate/(R)-2-methylmalate dehydratase large subunit: Thebr_0016; 3-isopropylmalate/(R)-2-methylmalate dehydratase small subunit: Thebr_0017.
3) (2R,3S)-3-Isopropylmalate <=> 4-Methyl-2-oxopentanoate. (2R,3S)-3-Isopropylmalate + NAD+ <=> (2S)-2-Isopropyl-3-oxosuccinate + NADH + H+ (R04426, EC 1.1.1.85). Catalysed by 3-isopropylmalate dehydrogenase: Thebr_0018. Then: 4-Methyl-2-oxopentanoate + CO2 <=> (2S)-2-Isopropyl-3-oxosuccinate (R01652). Non-enzymatic.

[Reaction sequence 21 (genes listed for only part of it)]
1) Pyruvate + Thiamin diphosphate => 2-(alpha-Hydroxyethyl)thiamine diphosphate. Pyruvate + Thiamin diphosphate <=> 2-(alpha-Hydroxyethyl)thiamine diphosphate + CO2 (R00014, EC 2.2.1.6). Catalysed by acetolactate synthase I/II/III large subunit: Thebr_0020; acetolactate synthase I/III small subunit: Thebr_0013.
2) 2-(alpha-Hydroxyethyl)thiamine diphosphate + Enzyme N6-(lipoyl)lysine => [Dihydrolipoyllysine-residue acetyltransferase] S-acetyldihydrolipoyllysine + Thiamin diphosphate. Reaction R03270. No gene is listed for this step.
3) [Dihydrolipoyllysine-residue acetyltransferase] S-acetyldihydrolipoyllysine => Acetyl-CoA + Enzyme N6-(dihydrolipoyl)lysine. Acetyl-CoA + Enzyme N6-(dihydrolipoyl)lysine <=> CoA + [Dihydrolipoyllysine-residue acetyltransferase] S-acetyldihydrolipoyllysine (R02569, EC 2.3.1.12). Catalysed by pyruvate dehydrogenase E2 component (dihydrolipoyllysine-residue acetyltransferase): Thebr_0815.
Alternative to steps 1-3: Pyruvate <=> Acetyl-CoA. Pyruvate + CoA + NAD+ <=> Acetyl-CoA + CO2 + NADH + H+ (R00209, EC 1.2.1.104). Catalysed by dihydrolipoyl dehydrogenase: Thebr_0807, Thebr_2034; pyruvate dehydrogenase E2 component (dihydrolipoyllysine-residue acetyltransferase): Thebr_0815. Alternatively: 2 Reduced ferredoxin + Acetyl-CoA + CO2 + 2 H+ <=> 2 Oxidized ferredoxin + Pyruvate + CoA (R01196, EC 1.2.7.1, 1.2.7.11). Catalysed by 2-oxoglutarate/2-oxoacid ferredoxin oxidoreductase subunit alpha: Thebr_0477, Thebr_1178; 2-oxoglutarate/2-oxoacid ferredoxin oxidoreductase subunit beta: Thebr_0478, Thebr_1179; pyruvate-ferredoxin/flavodoxin oxidoreductase: Thebr_0298, Thebr_1890. Alternatively: Pyruvate + CoA + Oxidized flavodoxin <=> Acetyl-CoA + CO2 + Reduced flavodoxin (R10866, EC 1.2.8.1). Catalysed by pyruvate-ferredoxin/flavodoxin oxidoreductase: Thebr_0298, Thebr_1890.
4) Enzyme N6-(dihydrolipoyl)lysine <=> Enzyme N6-(lipoyl)lysine. Enzyme N6-(dihydrolipoyl)lysine + NAD+ <=> Enzyme N6-(lipoyl)lysine + NADH + H+ (R07618, EC 1.8.1.4). Catalysed by dihydrolipoyl dehydrogenase: Thebr_0807, Thebr_2034.

[Reaction sequence 22]
1) D-Glucose 1-phosphate <=> dTDP-glucose. dTTP + D-Glucose 1-phosphate <=> Diphosphate + dTDP-glucose (R02328, EC 2.7.7.24). Catalysed by glucose-1-phosphate thymidylyltransferase: Thebr_1669.
2) dTDP-glucose <=> dTDP-4-oxo-6-deoxy-D-glucose. dTDP-glucose <=> dTDP-4-oxo-6-deoxy-D-glucose + H2O (R06513, EC 4.2.1.46). Catalysed by dTDP-glucose 4,6-dehydratase: Thebr_1670.
3) dTDP-4-oxo-6-deoxy-D-glucose <=> dTDP-4-dehydro-beta-L-rhamnose (R06514, EC 5.1.3.13). Catalysed by dTDP-4-dehydrorhamnose 3,5-epimerase: Thebr_1667.
4) dTDP-4-dehydro-beta-L-rhamnose <=> dTDP-L-rhamnose. dTDP-L-rhamnose + NADP+ <=> dTDP-4-dehydro-beta-L-rhamnose + NADPH + H+ (R02777, EC 1.1.1.133). Catalysed by dTDP-4-dehydrorhamnose reductase: Thebr_1668.

[Reaction sequence 23]
1) Octanoyl-[acp] <=> [Lipoyl-carrier protein E2]-N6-octanoyl-L-lysine. Octanoyl-[acp] + Lipoyl-carrier protein E2 <=> [Lipoyl-carrier protein E2]-N6-octanoyl-L-lysine + Acyl-carrier protein (R12427, EC 2.3.1.181). Catalysed by lipoyl(octanoyl) transferase: Thebr_0808.
2) [Lipoyl-carrier protein E2]-N6-octanoyl-L-lysine <=> Enzyme N6-(dihydrolipoyl)lysine. [Lipoyl-carrier protein E2]-N6-octanoyl-L-lysine + [Fe-S] cluster scaffold protein carrying a [4Fe-4S]2+ cluster + 2 S-Adenosyl-L-methionine + 2 Reduced [2Fe-2S] ferredoxin + 8 H+ <=> Enzyme N6-(dihydrolipoyl)lysine + [Fe-S] cluster scaffold protein + 2 Hydrogen sulfide + 4 Fe2+ + 2 L-Methionine + 2 5'-Deoxyadenosine + 2 Oxidized [2Fe-2S] ferredoxin (R12423, EC 2.8.1.8). Catalysed by lipoyl synthase: Thebr_0809.
3) From the substrate of step 1: Octanoyl-[acp] <=> [Glycine cleavage system H]-N6-octanoyl-L-lysine. Octanoyl-[acp] + Glycine cleavage system H <=> [Glycine cleavage system H]-N6-octanoyl-L-lysine + Acyl-carrier protein (R12428, EC 2.3.1.181). Catalysed by lipoyl(octanoyl) transferase: Thebr_0808.
4) [Glycine cleavage system H]-N6-octanoyl-L-lysine <=> Dihydrolipoylprotein. [Glycine cleavage system H]-N6-octanoyl-L-lysine + [Fe-S] cluster scaffold protein carrying a [4Fe-4S]2+ cluster + 2 S-Adenosyl-L-methionine + 2 Reduced [2Fe-2S] ferredoxin + 8 H+ <=> Dihydrolipoylprotein + [Fe-S] cluster scaffold protein + 2 Hydrogen sulfide + 4 Fe2+ + 2 L-Methionine + 2 5'-Deoxyadenosine + 2 Oxidized [2Fe-2S] ferredoxin (R12424, EC 2.8.1.8). Catalysed by lipoyl synthase: Thebr_0809.

[Reaction sequence 24]
1) 5-(2-Hydroxyethyl)-4-methylthiazole <=> 4-Methyl-5-(2-phosphooxyethyl)thiazole. ATP + 5-(2-Hydroxyethyl)-4-methylthiazole <=> ADP + 4-Methyl-5-(2-phosphooxyethyl)thiazole (R04448, EC 2.7.1.50). Catalysed by hydroxyethylthiazole kinase: Thebr_1694.
2) New starting compound: 4-Amino-5-hydroxymethyl-2-methylpyrimidine <=> 4-Amino-2-methyl-5-(phosphooxymethyl)pyrimidine. ATP + 4-Amino-5-hydroxymethyl-2-methylpyrimidine <=> ADP + 4-Amino-2-methyl-5-(phosphooxymethyl)pyrimidine (R03471, EC 2.7.1.49). Catalysed by hydroxymethylpyrimidine/phosphomethylpyrimidine kinase: Thebr_1696.
3) 4-Amino-2-methyl-5-(phosphooxymethyl)pyrimidine <=> 4-Amino-5-hydroxymethyl-2-methylpyrimidine diphosphate. ATP + 4-Amino-2-methyl-5-(phosphooxymethyl)pyrimidine <=> ADP + 4-Amino-5-hydroxymethyl-2-methylpyrimidine diphosphate (R04509, EC 2.7.4.7). Catalysed by hydroxymethylpyrimidine/phosphomethylpyrimidine kinase: Thebr_1696.
4) 4-Amino-5-hydroxymethyl-2-methylpyrimidine diphosphate + 4-Methyl-5-(2-phosphooxyethyl)thiazole <=> Thiamin monophosphate. 4-Amino-5-hydroxymethyl-2-methylpyrimidine diphosphate + 4-Methyl-5-(2-phosphooxyethyl)thiazole <=> Diphosphate + Thiamin monophosphate (R03223, EC 2.5.1.3). Catalysed by thiamine-phosphate pyrophosphorylase: Thebr_1695.

[Reaction sequence 25]
1) L-Glutamate <=> L-Glutamyl 5-phosphate. ATP + L-Glutamate <=> ADP + L-Glutamyl 5-phosphate (R00239, EC 2.7.2.11). Catalysed by glutamate 5-kinase: Thebr_1109.
2) L-Glutamyl 5-phosphate <=> L-Glutamate 5-semialdehyde. L-Glutamate 5-semialdehyde + Orthophosphate + NADP+ <=> L-Glutamyl 5-phosphate + NADPH + H+ (R03313, EC 1.2.1.41). Catalysed by glutamate-5-semialdehyde dehydrogenase: Thebr_1110.
3) L-Glutamate 5-semialdehyde <=> (S)-1-Pyrroline-5-carboxylate. L-Glutamate 5-semialdehyde <=> (S)-1-Pyrroline-5-carboxylate + H2O (R03314). Non-enzymatic.
4) (S)-1-Pyrroline-5-carboxylate <=> L-Proline. L-Proline + NADP+ <=> (S)-1-Pyrroline-5-carboxylate + NADPH + H+ (R01251, EC 1.5.1.2). Catalysed by pyrroline-5-carboxylate reductase: Thebr_1207.

[Reaction sequence 26]
1) alpha-D-Glucose <=> alpha-D-Glucose 6-phosphate. Reaction R01786 (Thebr_0593, Thebr_2201), as in step 1 of reaction sequence 5.
2) alpha-D-Glucose 6-phosphate <=> D-Glucose 1-phosphate. D-Glucose 1-phosphate <=> alpha-D-Glucose 6-phosphate (R00959, EC 5.4.2.2). Catalysed by phosphomannomutase / phosphoglucomutase: Thebr_1593.
3) D-Glucose 1-phosphate <=> UDP-glucose. UTP + D-Glucose 1-phosphate <=> Diphosphate + UDP-glucose (R00289, EC 2.7.7.9). Catalysed by UTP--glucose-1-phosphate uridylyltransferase: Thebr_1592.

[Reaction sequence 27]
1) Carbamoyl phosphate + L-Ornithine <=> L-Citrulline. Carbamoyl phosphate + L-Ornithine <=> Orthophosphate + L-Citrulline (R01398, EC 2.1.3.3). Catalysed by ornithine carbamoyltransferase: Thebr_1793.
2) L-Citrulline + L-Aspartate <=> N-(L-Arginino)succinate. ATP + L-Citrulline + L-Aspartate <=> AMP + Diphosphate + N-(L-Arginino)succinate (R01954, EC 6.3.4.5). Catalysed by argininosuccinate synthase: Thebr_0235.
3) N-(L-Arginino)succinate <=> L-Arginine + Fumarate. N-(L-Arginino)succinate <=> Fumarate + L-Arginine (R01086, EC 4.3.2.1). Catalysed by argininosuccinate lyase: Thebr_0236.

[Reaction sequence 28]
1) D-Fructose 6-phosphate <=> D-Mannose 6-phosphate. D-Mannose 6-phosphate <=> D-Fructose 6-phosphate (R00772, EC 5.3.1.8). Catalysed by mannose-6-phosphate isomerase: Thebr_0765.
2) D-Mannose 6-phosphate <=> D-Mannose 1-phosphate (R01818, EC 5.4.2.8). Catalysed by phosphomannomutase / phosphoglucomutase: Thebr_1593; mannose-1-phosphate guanylyltransferase / phosphomannomutase: Thebr_0544.
3) D-Mannose 1-phosphate <=> GDP-mannose. GTP + D-Mannose 1-phosphate <=> Diphosphate + GDP-mannose (R00885, EC 2.7.7.13). Catalysed by mannose-1-phosphate guanylyltransferase: Thebr_2225; mannose-1-phosphate guanylyltransferase: Thebr_1665; mannose-1-phosphate guanylyltransferase / phosphomannomutase: Thebr_0544.

[Reaction sequence 29]
1) L-Serine <=> O-Acetyl-L-serine. L-Serine + Acetyl-CoA <=> O-Acetyl-L-serine + CoA (R00586, EC 2.3.1.30). Catalysed by serine O-acetyltransferase: Thebr_0362.
2) O-Acetyl-L-serine + Hydrogen sulfide <=> L-Cysteine. O-Acetyl-L-serine + Hydrogen sulfide <=> L-Cysteine + Acetate (R00897, EC 2.5.1.47). Catalysed by cysteine synthase: Thebr_0287, Thebr_1034.

[Reaction sequence 30]
1) alpha-D-Galactose <=> alpha-D-Galactose 1-phosphate. ATP + alpha-D-Galactose <=> ADP + alpha-D-Galactose 1-phosphate (R01092, EC 2.7.1.6). Catalysed by galactokinase: Thebr_0621.
2) alpha-D-Galactose 1-phosphate <=> UDP-alpha-D-galactose. UDP-glucose + alpha-D-Galactose 1-phosphate <=> D-Glucose 1-phosphate + UDP-alpha-D-galactose (R00955, EC 2.7.7.12). Catalysed by UDPglucose--hexose-1-phosphate uridylyltransferase: Thebr_0620, Thebr_2052.

[Reaction sequence 31]
1) Acetyl-CoA <=> Acetyl phosphate. Acetyl-CoA + Orthophosphate <=> CoA + Acetyl phosphate (R00230, EC 2.3.1.8). Catalysed by phosphate acetyltransferase: Thebr_1325.
2) Acetyl phosphate <=> Acetate. ATP + Acetate <=> ADP + Acetyl phosphate (R00315, EC 2.7.2.1). Catalysed by acetate kinase: Thebr_1324.

[Reaction sequence 32 (genes listed for only part of it)]
1) beta-D-Glucose 6-phosphate <=> D-Glucono-1,5-lactone 6-phosphate. beta-D-Glucose 6-phosphate + NADP+ <=> D-Glucono-1,5-lactone 6-phosphate + NADPH + H+ (R02736, EC 1.1.1.363, 1.1.1.49). Catalysed by glucose-6-phosphate 1-dehydrogenase: Thebr_1002. Alternatively: beta-D-Glucose 6-phosphate + NAD+ <=> D-Glucono-1,5-lactone 6-phosphate + NADH + H+ (R10907, EC 1.1.1.363). Catalysed by glucose-6-phosphate 1-dehydrogenase: Thebr_1002.
2) D-Glucono-1,5-lactone 6-phosphate <=> 6-Phospho-D-gluconate. Reaction R02035. No gene is listed for this step.
3) 6-Phospho-D-gluconate <=> D-Ribulose 5-phosphate. 6-Phospho-D-gluconate + NADP+ <=> D-Ribulose 5-phosphate + CO2 + NADPH + H+ (R01528, EC 1.1.1.44). Catalysed by 6-phosphogluconate dehydrogenase: Thebr_0615, Thebr_1001, Thebr_2108. Alternatively: 6-Phospho-D-gluconate + NAD+ <=> D-Ribulose 5-phosphate + CO2 + NADH + H+ (R10221, EC 1.1.1.343). Catalysed by 6-phosphogluconate dehydrogenase: Thebr_0615, Thebr_1001, Thebr_2108.
4) D-Ribulose 5-phosphate <=> D-Xylulose 5-phosphate. Reaction R01529 (Thebr_1340), as in step 4 of reaction sequence 13.
5) From the product of step 3: D-Ribulose 5-phosphate <=> D-Ribose 5-phosphate. Reaction R01056 (Thebr_2151), as in step 5 of reaction sequence 13.
6) D-Ribose 5-phosphate + D-Xylulose 5-phosphate <=> Sedoheptulose 7-phosphate + D-Glyceraldehyde 3-phosphate. Reaction R01641 (Thebr_0504, Thebr_0505), as in step 3 of reaction sequence 13.
7) Sedoheptulose 7-phosphate + D-Glyceraldehyde 3-phosphate <=> D-Erythrose 4-phosphate + D-Fructose 6-phosphate. Reaction R08575 (Thebr_0639), as in step 2 of reaction sequence 13.
8) D-Erythrose 4-phosphate + D-Xylulose 5-phosphate <=> D-Fructose 6-phosphate + D-Glyceraldehyde 3-phosphate. Reaction R01067 (Thebr_0504, Thebr_0505), as in step 1 of reaction sequence 13.
9) D-Fructose 6-phosphate <=> alpha-D-Glucose 6-phosphate. Reaction R13199 (Thebr_0713), as in step 2 of reaction sequence 5.
10) alpha-D-Glucose 6-phosphate <=> beta-D-Glucose 6-phosphate (R02739, EC 5.3.1.9). Catalysed by glucose-6-phosphate isomerase: Thebr_0713.

[Reaction sequence 33 (genes listed for only part of it)]
1) CO2 + D-Ribulose 1,5-bisphosphate <=> 3-Phospho-D-glycerate. Reaction R00024. No gene is listed for this step.
2) 3-Phospho-D-glycerate <=> 3-Phospho-D-glyceroyl phosphate. Reaction R01512 (Thebr_0754), as in step 7 of reaction sequence 5.
3) 3-Phospho-D-glyceroyl phosphate <=> D-Glyceraldehyde 3-phosphate. Reaction R01061 (Thebr_0753), as in step 6 of reaction sequence 5.
4) D-Glyceraldehyde 3-phosphate <=> Glycerone phosphate. Reaction R01015 (Thebr_0755), as in step 5 of reaction sequence 5.
5) D-Glyceraldehyde 3-phosphate + Glycerone phosphate <=> D-Fructose 1,6-bisphosphate. Reaction R01068 (Thebr_2040, Thebr_2162), as in step 4 of reaction sequence 5.
6) D-Fructose 1,6-bisphosphate <=> D-Fructose 6-phosphate. D-Fructose 1,6-bisphosphate + H2O <=> D-Fructose 6-phosphate + Orthophosphate (R00762, EC 3.1.3.11). Catalysed by fructose 1,6-bisphosphate aldolase/phosphatase: Thebr_2040.
7) D-Fructose 6-phosphate + D-Glyceraldehyde 3-phosphate <=> D-Erythrose 4-phosphate + D-Xylulose 5-phosphate. Reaction R01067 (Thebr_0504, Thebr_0505), as in step 1 of reaction sequence 13.
8) D-Erythrose 4-phosphate + Glycerone phosphate <=> Sedoheptulose 1,7-bisphosphate. Sedoheptulose 1,7-bisphosphate <=> Glycerone phosphate + D-Erythrose 4-phosphate (R01829, EC 4.1.2.13). Catalysed by fructose-bisphosphate aldolase, class II: Thebr_2162.
9) From the product of step 7: D-Erythrose 4-phosphate + D-Fructose 6-phosphate <=> Sedoheptulose 7-phosphate + D-Glyceraldehyde 3-phosphate. Reaction R08575 (Thebr_0639), as in step 2 of reaction sequence 13.
10) From the product of step 8: Sedoheptulose 1,7-bisphosphate <=> Sedoheptulose 7-phosphate. Reaction R01845. No gene is listed for this step.
11) Sedoheptulose 7-phosphate + D-Glyceraldehyde 3-phosphate <=> D-Ribose 5-phosphate + D-Xylulose 5-phosphate. Reaction R01641 (Thebr_0504, Thebr_0505), as in step 3 of reaction sequence 13.
12) D-Ribose 5-phosphate <=> D-Ribulose 5-phosphate. Reaction R01056 (Thebr_2151), as in step 5 of reaction sequence 13.
13) From the product of step 11: D-Xylulose 5-phosphate <=> D-Ribulose 5-phosphate. Reaction R01529 (Thebr_1340), as in step 4 of reaction sequence 13.
14) D-Ribulose 5-phosphate <=> D-Ribulose 1,5-bisphosphate. Reaction R01523. No gene is listed for this step.

[Reaction sequence 34 (genes listed for only part of it)]
1) Acetyl-CoA + Oxaloacetate <=> Citrate. Reaction R00351. No gene is listed for this step.
2) Citrate <=> Isocitrate. Citrate <=> cis-Aconitate + H2O (R01325, EC 4.2.1.3). Catalysed by aconitate hydratase A / 2-methylisocitrate dehydratase: Thebr_1866. Then: Isocitrate <=> cis-Aconitate + H2O (R01900, EC 4.2.1.3). Catalysed by aconitate hydratase A / 2-methylisocitrate dehydratase: Thebr_1866. Alternatively: Citrate <=> Isocitrate (R01324, EC 4.2.1.3). Catalysed by aconitate hydratase A / 2-methylisocitrate dehydratase: Thebr_1866.
3) Isocitrate <=> 2-Oxoglutarate. Isocitrate + NADP+ <=> Oxalosuccinate + NADPH + H+ (R01899, EC 1.1.1.42). Catalysed by isocitrate dehydrogenase: Thebr_1931. Then: Oxalosuccinate <=> 2-Oxoglutarate + CO2 (R00268, EC 1.1.1.42). Catalysed by isocitrate dehydrogenase: Thebr_1931. Alternatively: Isocitrate + NADP+ <=> 2-Oxoglutarate + CO2 + NADPH + H+ (R00267, EC 1.1.1.42). Catalysed by isocitrate dehydrogenase: Thebr_1931.
4) 2-Oxoglutarate + Enzyme N6-(lipoyl)lysine => [Dihydrolipoyllysine-residue succinyltransferase] S-succinyldihydrolipoyllysine. Reaction R00621 then R03316 or R01700. No gene is listed for this step.
5) [Dihydrolipoyllysine-residue succinyltransferase] S-succinyldihydrolipoyllysine => Succinyl-CoA + Enzyme N6-(dihydrolipoyl)lysine. Reaction R02570. No gene is listed for this step.
6) Enzyme N6-(dihydrolipoyl)lysine <=> Enzyme N6-(lipoyl)lysine. Reaction R07618 (Thebr_0807, Thebr_2034), as in step 4 of reaction sequence 21.
Alternative to steps 4-5: 2-Oxoglutarate <=> Succinyl-CoA. 2 Reduced ferredoxin + Succinyl-CoA + CO2 + 2 H+ <=> 2 Oxidized ferredoxin + 2-Oxoglutarate + CoA (R01197, EC 1.2.7.11, 1.2.7.3). Catalysed by 2-oxoglutarate/2-oxoacid ferredoxin oxidoreductase subunit alpha: Thebr_0477, Thebr_1178; 2-oxoglutarate/2-oxoacid ferredoxin oxidoreductase subunit beta: Thebr_0478, Thebr_1179; 2-oxoglutarate ferredoxin oxidoreductase subunit delta: Thebr_0476, Thebr_1177; 2-oxoglutarate ferredoxin oxidoreductase subunit gamma: Thebr_0479, Thebr_1180.
7) Succinyl-CoA <=> Succinate. Reaction R00405 or R00432 or R00727 or R10343. No gene is listed for this step.
8) Succinate <=> Fumarate. Reaction R02164. No gene is listed for this step.
9) Fumarate <=> (S)-Malate. (S)-Malate <=> Fumarate + H2O (R01082, EC 4.2.1.2). Catalysed by fumarate hydratase subunit alpha: Thebr_2217; fumarate hydratase subunit beta: Thebr_2216.
10) (S)-Malate <=> Oxaloacetate. Reaction R00342 or R00361. No gene is listed for this step.

[Reaction sequence 35 (genes listed for only part of it)]
1) L-Aspartate <=> 4-Phospho-L-aspartate. Reaction R00480 (Thebr_1227), as in step 1 of reaction sequence 9.
2) 4-Phospho-L-aspartate <=> L-Aspartate 4-semialdehyde. Reaction R02291 (Thebr_1537), as in step 2 of reaction sequence 9.
3) L-Aspartate 4-semialdehyde <=> (2S,4S)-4-Hydroxy-2,3,4,5-tetrahydrodipicolinate. L-Aspartate 4-semialdehyde + Pyruvate <=> (2S,4S)-4-Hydroxy-2,3,4,5-tetrahydrodipicolinate + H2O (R10147, EC 4.3.3.7). Catalysed by 4-hydroxy-tetrahydrodipicolinate synthase: Thebr_1538.
4) (2S,4S)-4-Hydroxy-2,3,4,5-tetrahydrodipicolinate <=> 2,3,4,5-Tetrahydrodipicolinate. 2,3,4,5-Tetrahydrodipicolinate + NAD+ + H2O <=> (2S,4S)-4-Hydroxy-2,3,4,5-tetrahydrodipicolinate + NADH + H+ (R04198, EC 1.17.1.8). Catalysed by 4-hydroxy-tetrahydrodipicolinate reductase: Thebr_1539. Alternatively: 2,3,4,5-Tetrahydrodipicolinate + NADP+ + H2O <=> (2S,4S)-4-Hydroxy-2,3,4,5-tetrahydrodipicolinate + NADPH + H+ (R04199, EC 1.17.1.8). Catalysed by 4-hydroxy-tetrahydrodipicolinate reductase: Thebr_1539.
5) 2,3,4,5-Tetrahydrodipicolinate <=> N-Succinyl-2-L-amino-6-oxoheptanedioate. Reaction R04365. No gene is listed for this step.
6) N-Succinyl-2-L-amino-6-oxoheptanedioate <=> N-Succinyl-LL-2,6-diaminoheptanedioate. N-Succinyl-LL-2,6-diaminoheptanedioate + 2-Oxoglutarate <=> N-Succinyl-2-L-amino-6-oxoheptanedioate + L-Glutamate (R04475, EC 2.6.1.17). Catalysed by acetylornithine/N-succinyldiaminopimelate aminotransferase: Thebr_0232.
7) N-Succinyl-LL-2,6-diaminoheptanedioate <=> LL-2,6-Diaminoheptanedioate. N-Succinyl-LL-2,6-diaminoheptanedioate + H2O <=> Succinate + LL-2,6-Diaminoheptanedioate (R02734, EC 3.5.1.18). Catalysed by succinyl-diaminopimelate desuccinylase: Thebr_0772.
8) LL-2,6-Diaminoheptanedioate <=> meso-2,6-Diaminoheptanedioate (R02735, EC 5.1.1.7). Catalysed by diaminopimelate epimerase: Thebr_1356.
9) meso-2,6-Diaminoheptanedioate <=> L-Lysine. meso-2,6-Diaminoheptanedioate <=> L-Lysine + CO2 (R00451, EC 4.1.1.20). Catalysed by diaminopimelate decarboxylase: Thebr_0574.

[Reaction sequence 36 (genes listed for only part of it)]
1) GTP <=> 2,5-Diamino-6-(5-phospho-D-ribosylamino)pyrimidin-4(3H)-one. GTP + 4 H2O <=> Formate + 2,5-Diamino-6-(5-phospho-D-ribosylamino)pyrimidin-4(3H)-one + 2 Orthophosphate (R00425, EC 3.5.4.25). Catalysed by 3,4-dihydroxy 2-butanone 4-phosphate synthase / GTP cyclohydrolase II: Thebr_0023.
2) 2,5-Diamino-6-(5-phospho-D-ribosylamino)pyrimidin-4(3H)-one <=> 5-Amino-6-(5'-phosphoribosylamino)uracil. 2,5-Diamino-6-(5-phospho-D-ribosylamino)pyrimidin-4(3H)-one + H2O <=> 5-Amino-6-(5'-phosphoribosylamino)uracil + Ammonia (R03459, EC 3.5.4.26). Catalysed by diaminohydroxyphosphoribosylaminopyrimidine deaminase / 5-amino-6-(5-phosphoribosylamino)uracil reductase: Thebr_0021.
3) 5-Amino-6-(5'-phosphoribosylamino)uracil <=> 5-Amino-6-(5'-phospho-D-ribitylamino)uracil. 5-Amino-6-(5'-phospho-D-ribitylamino)uracil + NADP+ <=> 5-Amino-6-(5'-phosphoribosylamino)uracil + NADPH + H+ (R03458, EC 1.1.1.193). Catalysed by diaminohydroxyphosphoribosylaminopyrimidine deaminase / 5-amino-6-(5-phosphoribosylamino)uracil reductase: Thebr_0021.
4) 5-Amino-6-(5'-phospho-D-ribitylamino)uracil <=> 5-Amino-6-(1-D-ribitylamino)uracil. Reaction R07280. No gene is listed for this step.
5) New starting compound: D-Ribulose 5-phosphate <=> L-3,4-Dihydroxybutan-2-one 4-phosphate. D-Ribulose 5-phosphate <=> L-3,4-Dihydroxybutan-2-one 4-phosphate + Formate (R07281, EC 4.1.99.12). Catalysed by 3,4-dihydroxy 2-butanone 4-phosphate synthase / GTP cyclohydrolase II: Thebr_0023.
6) 5-Amino-6-(1-D-ribitylamino)uracil + L-3,4-Dihydroxybutan-2-one 4-phosphate <=> 6,7-Dimethyl-8-(D-ribityl)lumazine. 5-Amino-6-(1-D-ribitylamino)uracil + L-3,4-Dihydroxybutan-2-one 4-phosphate <=> 6,7-Dimethyl-8-(D-ribityl)lumazine + 2 H2O + Orthophosphate (R04457, EC 2.5.1.78). Catalysed by 6,7-dimethyl-8-ribityllumazine synthase: Thebr_0024.
7) 6,7-Dimethyl-8-(D-ribityl)lumazine <=> Riboflavin. 2 6,7-Dimethyl-8-(D-ribityl)lumazine <=> Riboflavin + 5-Amino-6-(1-D-ribitylamino)uracil (R00066, EC 2.5.1.9). Catalysed by riboflavin synthase: Thebr_0022.
8) Riboflavin <=> FMN. ATP + Riboflavin <=> ADP + FMN (R00549, EC 2.7.1.26). Catalysed by riboflavin kinase / FMN adenylyltransferase: Thebr_1234.
9) FMN <=> FAD. ATP + FMN <=> Diphosphate + FAD (R00161, EC 2.7.7.2). Catalysed by riboflavin kinase / FMN adenylyltransferase: Thebr_1234.

[Reaction sequence 37]
1) ADP <=> dADP. dADP + Thioredoxin disulfide + H2O <=> Thioredoxin + ADP (R02017, EC 1.17.4.1). Catalysed by ribonucleoside-diphosphate reductase alpha chain: Thebr_0339.
2) dADP <=> dATP. ATP + dADP <=> ADP + dATP (R01137, EC 2.7.4.6). Catalysed by nucleoside-diphosphate kinase: Thebr_1583.
3) New starting compound: GDP <=> dGDP. dGDP + Thioredoxin disulfide + H2O <=> GDP + Thioredoxin (R02019, EC 1.17.4.1). Catalysed by ribonucleoside-diphosphate reductase alpha chain: Thebr_0339.
4) dGDP <=> dGTP. ATP + dGDP <=> ADP + dGTP (R01857, EC 2.7.4.6). Catalysed by nucleoside-diphosphate kinase: Thebr_1583.
5) New starting compound: CDP <=> dCDP. dCDP + Thioredoxin disulfide + H2O <=> Thioredoxin + CDP (R02024, EC 1.17.4.1). Catalysed by ribonucleoside-diphosphate reductase alpha chain: Thebr_0339.
6) dCDP <=> dCTP. ATP + dCDP <=> ADP + dCTP (R02326, EC 2.7.4.6). Catalysed by nucleoside-diphosphate kinase: Thebr_1583.
7) New starting compound: UDP <=> dUDP. dUDP + Thioredoxin disulfide + H2O <=> Thioredoxin + UDP (R02018, EC 1.17.4.1). Catalysed by ribonucleoside-diphosphate reductase alpha chain: Thebr_0339.
8) dUDP <=> dUTP. ATP + dUDP <=> ADP + dUTP (R02331, EC 2.7.4.6). Catalysed by nucleoside-diphosphate kinase: Thebr_1583.

[Reaction sequence 38 (genes listed for only part of it)]
1) Cob(II)yrinate a,c diamide <=> Adenosyl cobyrinate a,c diamide. 2 ATP + 2 Cob(II)yrinate a,c diamide + [Reduced NADPH---hemoprotein reductase] <=> 2 Triphosphate + 2 Adenosyl cobyrinate a,c diamide + [Oxidized NADPH---hemoprotein reductase] (R12184, EC 2.5.1.17). Catalysed by cob(I)alamin adenosyltransferase: Thebr_1541.
2) Adenosyl cobyrinate a,c diamide <=> Adenosyl cobyrinate hexaamide. Adenosyl cobyrinate a,c diamide + 4 L-Glutamine + 4 ATP + 4 H2O <=> Adenosyl cobyrinate hexaamide + 4 L-Glutamate + 4 Orthophosphate + 4 ADP (R05225, EC 6.3.5.10). Catalysed by adenosylcobyric acid synthase: Thebr_1948.
3) Adenosyl cobyrinate hexaamide <=> Adenosyl cobinamide. ATP + Adenosyl cobyrinate hexaamide + (R)-1-Aminopropan-2-ol <=> ADP + Orthophosphate + Adenosyl cobinamide (R07302, EC 6.3.1.10). Catalysed by adenosylcobinamide-phosphate synthase: Thebr_1947.
4) Adenosyl cobinamide <=> Adenosyl cobinamide phosphate. Adenosyl cobinamide + ATP <=> Adenosyl cobinamide phosphate + ADP (R05221, EC 2.7.1.156). Catalysed by adenosylcobinamide kinase / adenosylcobinamide-phosphate guanylyltransferase: Thebr_1943. Alternatively: Adenosyl cobinamide + GTP <=> Adenosyl cobinamide phosphate + GDP (R06558, EC 2.7.1.156). Catalysed by adenosylcobinamide kinase / adenosylcobinamide-phosphate guanylyltransferase: Thebr_1943.
Alternative to steps 3-4: Adenosyl cobyrinate hexaamide <=> Adenosyl cobinamide phosphate. Adenosyl cobyrinate hexaamide + D-1-Aminopropan-2-ol O-phosphate + ATP <=> Adenosyl cobinamide phosphate + ADP + Orthophosphate (R06529, EC 6.3.1.10). Catalysed by adenosylcobinamide-phosphate synthase: Thebr_1947.
5) Adenosyl cobinamide phosphate <=> Adenosine-GDP-cobinamide. Adenosyl cobinamide phosphate + GTP <=> Adenosine-GDP-cobinamide + Diphosphate (R05222, EC 2.7.7.62). Catalysed by adenosylcobinamide kinase / adenosylcobinamide-phosphate guanylyltransferase: Thebr_1943.
6) New starting compound: Dimethylbenzimidazole <=> N1-(5-Phospho-alpha-D-ribosyl)-5,6-dimethylbenzimidazole. Reaction R04148. No gene is listed for this step.
7) N1-(5-Phospho-alpha-D-ribosyl)-5,6-dimethylbenzimidazole <=> alpha-Ribazole. Reaction R04594. No gene is listed for this step.
8) Adenosine-GDP-cobinamide + alpha-Ribazole <=> Cobamide coenzyme. Cobamide coenzyme + GMP <=> Adenosine-GDP-cobinamide + alpha-Ribazole (R05223, EC 2.7.8.26). Catalysed by adenosylcobinamide-GDP ribazoletransferase: Thebr_1942.

[Reaction sequence 39]
1) D-Glyceraldehyde 3-phosphate + Pyruvate <=> 1-Deoxy-D-xylulose 5-phosphate. Pyruvate + D-Glyceraldehyde 3-phosphate <=> 1-Deoxy-D-xylulose 5-phosphate + CO2 (R05636, EC 2.2.1.7). Catalysed by 1-deoxy-D-xylulose-5-phosphate synthase: Thebr_1130.
2) 1-Deoxy-D-xylulose 5-phosphate <=> 2-C-Methyl-D-erythritol 4-phosphate. 2-C-Methyl-D-erythritol 4-phosphate + NADP+ <=> 1-Deoxy-D-xylulose 5-phosphate + NADPH + H+ (R05688, EC 1.1.1.267). Catalysed by 1-deoxy-D-xylulose-5-phosphate reductoisomerase: Thebr_1247.
3) 2-C-Methyl-D-erythritol 4-phosphate <=> 4-(Cytidine 5'-diphospho)-2-C-methyl-D-erythritol. 2-C-Methyl-D-erythritol 4-phosphate + CTP <=> 4-(Cytidine 5'-diphospho)-2-C-methyl-D-erythritol + Diphosphate (R05633, EC 2.7.7.60). Catalysed by 2-C-methyl-D-erythritol 4-phosphate cytidylyltransferase: Thebr_0356.
4) 4-(Cytidine 5'-diphospho)-2-C-methyl-D-erythritol <=> 2-Phospho-4-(cytidine 5'-diphospho)-2-C-methyl-D-erythritol. 4-(Cytidine 5'-diphospho)-2-C-methyl-D-erythritol + ATP <=> 2-Phospho-4-(cytidine 5'-diphospho)-2-C-methyl-D-erythritol + ADP (R05634, EC 2.7.1.148). Catalysed by 4-diphosphocytidyl-2-C-methyl-D-erythritol kinase: Thebr_0182.
5) 2-Phospho-4-(cytidine 5'-diphospho)-2-C-methyl-D-erythritol <=> 2-C-Methyl-D-erythritol 2,4-cyclodiphosphate. 2-Phospho-4-(cytidine 5'-diphospho)-2-C-methyl-D-erythritol <=> 2-C-Methyl-D-erythritol 2,4-cyclodiphosphate + CMP (R05637, EC 4.6.1.12). Catalysed by 2-C-methyl-D-erythritol 2,4-cyclodiphosphate synthase: Thebr_0358.

The pathway described above: Metabolic pathways - Thermoanaerobacter brockii
KEGG pathway tbo01100
